Folate metabolism in Streptococcus agalactiae SA20 06
Subsystem of AGORA2 Streptococcus agalactiae SA20 06, a genome-scale metabolic model of Streptococcus agalactiae SA20 06, version 2.01. It holds 23 reactions and 15 genes.

- chorismate + L-glutamine => 4-amino-4-deoxychorismate + L-glutamate in the cytosol. 4-amino-4-deoxychorismate synthase (EC 2.6.1.85), encoded by 1231389.3.1320_22.peg or 1231389.3.478_21.peg. MetaNetX MNXR30623.
- 4-amino-4-deoxychorismate => 4-Aminobenzoate + H+ + Pyruvate in the cytosol. 4-aminobenzoate synthase (EC 4.1.3.38), encoded by 1231389.3.1320_22.peg. MetaNetX MNXR467.
- 2-Amino-4-hydroxy-6-hydroxymethyl-7,8-dihydropteridine + 4-Aminobenzoate => Dihydropteroate + H2O in the cytosol. dihydropteroate synthase (EC 2.5.1.15), encoded by Streptococcus_agalactiae_SA20_06.fna.RAST.CDS.1033. MetaNetX MNXR1587.
- ATP + Dihydropteroate + L-glutamate => ADP + 7,8-Dihydrofolate + H+ + phosphate in the cytosol. dihydrofolate synthase (EC 6.3.2.12), encoded by 1231389.3.993_11_19.peg. MetaNetX MNXR32670.
- 7,8-Dihydrofolate + NADP+ <=> Folate + NADPH in the cytosol. dihydrofolate reductase (EC 1.5.1.3), encoded by Streptococcus_agalactiae_SA20_06.fna.RAST.CDS.1162. MetaNetX MNXR2269.
- 7,8-Dihydrofolate + H+ + NADPH <=> NADP+ + 5,6,7,8-Tetrahydrofolate in the cytosol. Dihydrofolate Reductase (EC 1.5.1.3), encoded by 1231389.3.1115_12.peg. Rhea 15012; KEGG R00939; MetaNetX MNXR97401.
- ATP + L-glutamate + 5,6,7,8-Tetrahydrofolate => ADP + H+ + phosphate + Tetrahydrofolyl-[Glu](2) in the cytosol. TetrahydrofolateL-glutamate gamma-ligase (ADP-forming) (EC 6.3.2.17), encoded by 1231389.3.993_11_19.peg. MetaNetX MNXR82872.
- ATP + Formate + 5,6,7,8-Tetrahydrofolate => 10-Formyltetrahydrofolate + ADP + phosphate in the cytosol. Formate-Tetrahydrofolate Ligase (EC 6.3.2.17), encoded by Streptococcus_agalactiae_SA20_06.fna.RAST.CDS.960. MetaNetX MNXR2319.
- 10-Formyltetrahydrofolate + ATP + 4 L-glutamate => 10-formyltetrahydrofolate-[Glu](5) + ADP + 3 H2O + H+ + phosphate in the cytosol. Folylpolyglutamate Synthetase (10Fthf) (EC 6.3.2.17), encoded by Streptococcus_agalactiae_SA20_06.fna.RAST.CDS.1035 and Streptococcus_agalactiae_SA20_06.fna.RAST.CDS.1035. MetaNetX MNXR81305.
- H2O + 5,10-Methenyltetrahydrofolate <=> 10-Formyltetrahydrofolate + H+ in the cytosol. Methenyltetrahydrofolate Cyclohydrolase (EC 3.5.4.9), encoded by Streptococcus_agalactiae_SA20_06.fna.RAST.CDS.960 or (Streptococcus_agalactiae_SA20_06.fna.RAST.CDS.521 and Streptococcus_agalactiae_SA20_06.fna.RAST.CDS.521). Rhea 23703; KEGG R01655; MetaNetX MNXR101748.
- 2-Amino-4-hydroxy-6-hydroxymethyl-7,8-dihydropteridine diphosphate + 4-Aminobenzoate => Dihydropteroate + Diphosphate in the cytosol. dihydropteroate synthase (EC 2.5.1.15), encoded by 1231389.3.991.peg. MetaNetX MNXR69004.
- meso-2,6-Diaminoheptanedioate + H2O + NADP+ <=> H+ + L-2-Amino-6-oxopimelate + NADPH + Ammonium in the cytosol. Meso-diaminopimelate D-dehydrogenase (EC 1.4.1.16), no gene assigned. MetaNetX MNXR93769.
- 7,8-dihydroneopterin 3-triphosphate(4-) + H2O => Dihydroneopterin monophosphate + H+ + Diphosphate in the cytosol. Dihydroneopterin triphosphate pyrophosphatase (EC 3.6.1.-), no gene assigned. MetaNetX MNXR1717.
- Dihydroneopterin monophosphate + H2O => Dihydroneopterin + phosphate in the cytosol. Dihydroneopterin monophosphate dephosphorylase (EC 3.6.1.-), no gene assigned. MetaNetX MNXR1716.
- Dihydroneopterin => 2-Amino-4-hydroxy-6-hydroxymethyl-7,8-dihydropteridine + glycolaldehyde in the cytosol. dihydroneopterin aldolase (EC 4.1.2.25), encoded by 1231389.3.990_7.peg. MetaNetX MNXR1567.
- 2-Amino-4-hydroxy-6-hydroxymethyl-7,8-dihydropteridine + ATP => 2-Amino-4-hydroxy-6-hydroxymethyl-7,8-dihydropteridine diphosphate + AMP + H+ in the cytosol. 2-amino-4-hydroxy-6-hydroxymethyldihydropteridine diphosphokinase (EC 2.7.6.3), encoded by 1231389.3.989.peg. MetaNetX MNXR55638.
- 5-formyltetrahydrofolate(2-) + ATP => ADP + 5,10-Methenyltetrahydrofolate + phosphate in the cytosol. 5-Formethyltetrahydrofolate Cyclo-Ligase (EC 6.3.3.2), encoded by Streptococcus_agalactiae_SA20_06.fna.RAST.CDS.175. Rhea 10491; KEGG R02301; MetaNetX MNXR99668.
- 5,10-Methylenetetrahydrofolate + NADP+ <=> 5,10-Methenyltetrahydrofolate + NADPH in the cytosol. Methylenetetrahydrofolate Dehydrogenase (NADP) (EC 1.5.1.5), encoded by Streptococcus_agalactiae_SA20_06.fna.RAST.CDS.521 and Streptococcus_agalactiae_SA20_06.fna.RAST.CDS.521. Rhea 22815; KEGG R01220; MetaNetX MNXR101749.
- 5-Methyltetrahydrofolate + NADP+ <=> 2 H+ + 5,10-Methylenetetrahydrofolate + NADPH in the cytosol. methylenetetrahydrofolate reductase NADPH2 (EC 1.5.1.20), encoded by Streptococcus_agalactiae_SA20_06.fna.RAST.CDS.1810. MetaNetX MNXR3645.
- GTP + H2O => Formamidopyrimidine nucleoside triphosphate in the cytosol. GTP 7, 8-8, 9-Dihydrolase (EC 3.5.4.16), encoded by Streptococcus_agalactiae_SA20_06.fna.RAST.CDS.1034. MetaNetX MNXR2834.
- Formamidopyrimidine nucleoside triphosphate + H2O => 2,5-Diaminopyrimidine nucleoside triphosphate + Formate + H+ in the cytosol. Formamidopyrimidine Nucleoside Triphosphate 7, 8-8, 9-Dihydrolase (EC 3.5.4.16), encoded by Streptococcus_agalactiae_SA20_06.fna.RAST.CDS.1034. MetaNetX MNXR85297.
- 2,5-Diaminopyrimidine nucleoside triphosphate => 2,5-Diamino-6-(5-triphosphoryl-3,4-trihydroxy-2-oxopentyl)- amino-4-oxopyrimidine in the cytosol. GTP 7, 8-8, 9-Dihydrolase (EC 3.5.4.16), encoded by Streptococcus_agalactiae_SA20_06.fna.RAST.CDS.1034. MetaNetX MNXR74388.
- 7,8-dihydroneopterin 3-triphosphate(4-) + H2O => 2,5-Diamino-6-(5-triphosphoryl-3,4-trihydroxy-2-oxopentyl)- amino-4-oxopyrimidine in the cytosol. 2-Amino-4-Hydroxy-6- (Erythro-1, 2, 3-Trihydroxypropyl) Dihydropteridine Triphosphate 7, 8-8, 9-Dihydrolase (EC 3.5.4.16), encoded by Streptococcus_agalactiae_SA20_06.fna.RAST.CDS.1034. MetaNetX MNXR74304.